Sphingolipid metabolism in Lactobacillus delbrueckii subsp. bulgaricus
Subsystem of Lactobacillus delbrueckii subsp. bulgaricus strain Vib27 (Tjmoutinho/Lactobacillus), a genome-scale metabolic model of Lactobacillus delbrueckii subsp. bulgaricus. It holds 3 reactions and 2 genes.
The model file names no subsystems; reactions are grouped by the subsystem or pathway that their identifiers have in BiGG, VMH, KEGG or MetaCyc, so a group may be only a fragment of its pathway.

reaction | equation | compartment | EC | gene rule | PMID
beta-D-Galactosyl-1,4-beta-D-glucosylceramide galactohydrolase | H2O + LacCer <-> Galactose + Glucocerebroside | cytosol | 3.2.1.23 | 1585_._10_._peg_._939 | -
beta-D-Galactosyl-1,4-beta-D-glucosylceramide galactohydrolase | H2O + LacCer <-> beta D-Galactose + Glucocerebroside | cytosol | 3.2.1.23 | 1585_._10_._peg_._939 | -
Sphingomyelin cholinephosphohydrolase | H2O + Sphingomyelin <-> H+ + Ceramide + Phosphocholine | cytosol | 3.1.4.12 | 1585_._10_._peg_._1661 | -